L-homoserine biosynthesis in an organism or community that the file does not name
Subsystem of BV (cumbof/muODE), a genome-scale metabolic model of an organism or community that the file does not name. It holds 4 reactions and 3 genes.

- ATP + L-Aspartate <=> ADP + 4-Phospho-L-aspartate in the cytosol. ATP:L-aspartate 4-phosphotransferase (EC 2.7.2.4), encoded by CP000139_1_2069 or CP000139_1_3884.
- Phosphate + NADP + L-Aspartate4-semialdehyde <=> H+ + NADPH + 4-Phospho-L-aspartate in the cytosol. L-Aspartate-4-semialdehyde:NADP+ oxidoreductase (phosphorylating) (EC 1.2.1.11), encoded by CP000139_1_212.
- H+ + NADH + L-Aspartate4-semialdehyde => NAD + L-Homoserine in the cytosol. L-Homoserine:NAD+ oxidoreductase (EC 1.1.1.3), encoded by CP000139_1_2069.
- H+ + NADPH + L-Aspartate4-semialdehyde => NADP + L-Homoserine in the cytosol. L-Homoserine:NADP+ oxidoreductase (EC 1.1.1.3), encoded by CP000139_1_2069.